Biosynthesis of cofactors - Lysobacter capsici (part 1 of 2)
KEGG pathway lcp01240
Organism: Lysobacter capsici (Prokaryotes > Bacteria > other Gammaproteobacteria > Lysobacter)
Derived from the reference map by orthology, which does not show that the pathway is active here.
Class: Pathway map

Heme biosynthesis, plants and bacteria, glutamate => heme (module M00121, complete in this genome)
(1) L-Glutamate => L-Glutamyl-tRNA(Glu). tRNA(Glu) + L-Glutamate + ATP <=> L-Glutamyl-tRNA(Glu) + Diphosphate + AMP (R05578, EC 6.1.1.17). Catalysed by glutamyl-tRNA synthetase: gltX (LC55x_3838).
(2) L-Glutamyl-tRNA(Glu) => (S)-4-Amino-5-oxopentanoate. L-Glutamyl-tRNA(Glu) + NADPH + H+ <=> (S)-4-Amino-5-oxopentanoate + tRNA(Glu) + NADP+ (R04109, EC 1.2.1.70). Catalysed by glutamyl-tRNA reductase: hemA (LC55x_3982).
(3) (S)-4-Amino-5-oxopentanoate => 5-Aminolevulinate. 5-Aminolevulinate <=> (S)-4-Amino-5-oxopentanoate (R02272, EC 5.4.3.8). Catalysed by glutamate-1-semialdehyde 2,1-aminomutase: hemL (LC55x_0979).
(4) 5-Aminolevulinate => Porphobilinogen. 2 5-Aminolevulinate <=> Porphobilinogen + 2 H2O (R00036, EC 4.2.1.24). Catalysed by porphobilinogen synthase: LC55x_5113.
(5) Porphobilinogen => Hydroxymethylbilane. 4 Porphobilinogen + H2O <=> Hydroxymethylbilane + 4 Ammonia (R00084, EC 2.5.1.61). Catalysed by hydroxymethylbilane synthase: hemC (LC55x_4705).
(6) Hydroxymethylbilane => Uroporphyrinogen III. Hydroxymethylbilane <=> Uroporphyrinogen III + H2O (R03165, EC 4.2.1.75). Catalysed by uroporphyrinogen-III synthase: LC55x_0317.
(7) Uroporphyrinogen III => Coproporphyrinogen III. Uroporphyrinogen III <=> Coproporphyrinogen III + 4 CO2 (R03197, EC 4.1.1.37). Catalysed by uroporphyrinogen decarboxylase: hemE (LC55x_1275).
(8) Coproporphyrinogen III => Protoporphyrinogen IX. Coproporphyrinogen III + Oxygen <=> Protoporphyrinogen IX + 2 CO2 + 2 H2O (R03220, EC 1.3.3.3). Catalysed by coproporphyrinogen III oxidase: LC55x_5044. Alternatively: Coproporphyrinogen III + 2 S-Adenosyl-L-methionine <=> Protoporphyrinogen IX + 2 CO2 + 2 L-Methionine + 2 5'-Deoxyadenosine (R06895, EC 1.3.98.3). Catalysed by oxygen-independent coproporphyrinogen III oxidase: LC55x_2376.
(9) Protoporphyrinogen IX => Protoporphyrin. Protoporphyrinogen IX + 3 Acceptor <=> Protoporphyrin + 3 Reduced acceptor (R12605, EC 1.3.99.-). Catalysed by protoporphyrinogen IX oxidase: LC55x_3740.
(10) Protoporphyrin => Heme. Protoporphyrin + Fe2+ <=> Heme + 2 H+ (R00310, EC 4.98.1.1). Catalysed by protoporphyrin/coproporphyrin ferrochelatase: hemH (LC55x_5188).

Cobalamin biosynthesis, cobyrinate a,c-diamide => cobalamin (module M00122, complete in this genome)
(1) Cob(II)yrinate a,c diamide => Adenosyl cobyrinate a,c diamide. 2 ATP + 2 Cob(II)yrinate a,c diamide + [Reduced NADPH---hemoprotein reductase] <=> 2 Triphosphate + 2 Adenosyl cobyrinate a,c diamide + [Oxidized NADPH---hemoprotein reductase] (R12184, EC 2.5.1.17). Catalysed by cob(I)alamin adenosyltransferase: LC55x_4088; cob(I)alamin adenosyltransferase: cobO (LC55x_4230).
(2) Adenosyl cobyrinate a,c diamide => Adenosyl cobyrinate hexaamide. Adenosyl cobyrinate a,c diamide + 4 L-Glutamine + 4 ATP + 4 H2O <=> Adenosyl cobyrinate hexaamide + 4 L-Glutamate + 4 Orthophosphate + 4 ADP (R05225, EC 6.3.5.10). Catalysed by adenosylcobyric acid synthase: cobQ (LC55x_4226).
(3) Adenosyl cobyrinate hexaamide => Adenosyl cobinamide. ATP + Adenosyl cobyrinate hexaamide + (R)-1-Aminopropan-2-ol <=> ADP + Orthophosphate + Adenosyl cobinamide (R07302, EC 6.3.1.10). Catalysed by cobalamin biosynthesis protein CobC: LC55x_4227; adenosylcobinamide-phosphate synthase: cobD (LC55x_4228).
(4) Adenosyl cobinamide => Adenosyl cobinamide phosphate. Adenosyl cobinamide + ATP <=> Adenosyl cobinamide phosphate + ADP (R05221, EC 2.7.1.156). Catalysed by adenosylcobinamide kinase / adenosylcobinamide-phosphate guanylyltransferase: LC55x_4225. Alternatively: Adenosyl cobinamide + GTP <=> Adenosyl cobinamide phosphate + GDP (R06558, EC 2.7.1.156). Catalysed by adenosylcobinamide kinase / adenosylcobinamide-phosphate guanylyltransferase: LC55x_4225.
Alternative to steps 3-4: Adenosyl cobyrinate hexaamide => Adenosyl cobinamide phosphate. Adenosyl cobyrinate hexaamide + D-1-Aminopropan-2-ol O-phosphate + ATP <=> Adenosyl cobinamide phosphate + ADP + Orthophosphate (R06529, EC 6.3.1.10). Catalysed by cobalamin biosynthesis protein CobC: LC55x_4227; adenosylcobinamide-phosphate synthase: cobD.
(5) Adenosyl cobinamide phosphate => Adenosine-GDP-cobinamide. Adenosyl cobinamide phosphate + GTP <=> Adenosine-GDP-cobinamide + Diphosphate (R05222, EC 2.7.7.62). Catalysed by adenosylcobinamide kinase / adenosylcobinamide-phosphate guanylyltransferase: LC55x_4225.
(6) New starting compound: Dimethylbenzimidazole => N1-(5-Phospho-alpha-D-ribosyl)-5,6-dimethylbenzimidazole. Nicotinate D-ribonucleotide + Dimethylbenzimidazole <=> Nicotinate + N1-(5-Phospho-alpha-D-ribosyl)-5,6-dimethylbenzimidazole + H+ (R04148, EC 2.4.2.21). Catalysed by nicotinate-nucleotide--dimethylbenzimidazole phosphoribosyltransferase: cobT (LC55x_4224).
(7) N1-(5-Phospho-alpha-D-ribosyl)-5,6-dimethylbenzimidazole => alpha-Ribazole. N1-(5-Phospho-alpha-D-ribosyl)-5,6-dimethylbenzimidazole + H2O <=> alpha-Ribazole + Orthophosphate (R04594, EC 3.1.3.73). Catalysed by alpha-ribazole phosphatase: LC55x_4223.
(8) Adenosine-GDP-cobinamide + alpha-Ribazole => Cobamide coenzyme. Cobamide coenzyme + GMP <=> Adenosine-GDP-cobinamide + alpha-Ribazole (R05223, EC 2.7.8.26). Catalysed by adenosylcobinamide-GDP ribazoletransferase: cobS (LC55x_4222).

Riboflavin biosynthesis, plants and bacteria, GTP => riboflavin/FMN/FAD (module M00125, complete in this genome)
(1) GTP => 2,5-Diamino-6-(5-phospho-D-ribosylamino)pyrimidin-4(3H)-one. GTP + 4 H2O <=> Formate + 2,5-Diamino-6-(5-phospho-D-ribosylamino)pyrimidin-4(3H)-one + 2 Orthophosphate (R00425, EC 3.5.4.25). Catalysed by 3,4-dihydroxy 2-butanone 4-phosphate synthase / GTP cyclohydrolase II: ribB (LC55x_4294).
(2) 2,5-Diamino-6-(5-phospho-D-ribosylamino)pyrimidin-4(3H)-one => 5-Amino-6-(5'-phosphoribosylamino)uracil. 2,5-Diamino-6-(5-phospho-D-ribosylamino)pyrimidin-4(3H)-one + H2O <=> 5-Amino-6-(5'-phosphoribosylamino)uracil + Ammonia (R03459, EC 3.5.4.26). Catalysed by diaminohydroxyphosphoribosylaminopyrimidine deaminase / 5-amino-6-(5-phosphoribosylamino)uracil reductase: ribD (LC55x_4297).
(3) 5-Amino-6-(5'-phosphoribosylamino)uracil => 5-Amino-6-(5'-phospho-D-ribitylamino)uracil. 5-Amino-6-(5'-phospho-D-ribitylamino)uracil + NADP+ <=> 5-Amino-6-(5'-phosphoribosylamino)uracil + NADPH + H+ (R03458, EC 1.1.1.193). Catalysed by diaminohydroxyphosphoribosylaminopyrimidine deaminase / 5-amino-6-(5-phosphoribosylamino)uracil reductase: ribD.
(4) 5-Amino-6-(5'-phospho-D-ribitylamino)uracil => 5-Amino-6-(1-D-ribitylamino)uracil. 5-Amino-6-(5'-phospho-D-ribitylamino)uracil + H2O <=> 5-Amino-6-(1-D-ribitylamino)uracil + Orthophosphate (R07280, EC 3.1.3.104). Catalysed by FMN hydrolase / 5-amino-6-(5-phospho-D-ribitylamino)uracil phosphatase: LC55x_4608.
(5) New starting compound: D-Ribulose 5-phosphate => L-3,4-Dihydroxybutan-2-one 4-phosphate. D-Ribulose 5-phosphate <=> L-3,4-Dihydroxybutan-2-one 4-phosphate + Formate (R07281, EC 4.1.99.12). Catalysed by 3,4-dihydroxy 2-butanone 4-phosphate synthase / GTP cyclohydrolase II: ribB.
(6) 5-Amino-6-(1-D-ribitylamino)uracil + L-3,4-Dihydroxybutan-2-one 4-phosphate => 6,7-Dimethyl-8-(D-ribityl)lumazine. 5-Amino-6-(1-D-ribitylamino)uracil + L-3,4-Dihydroxybutan-2-one 4-phosphate <=> 6,7-Dimethyl-8-(D-ribityl)lumazine + 2 H2O + Orthophosphate (R04457, EC 2.5.1.78). Catalysed by 6,7-dimethyl-8-ribityllumazine synthase: ribH (LC55x_4292).
(7) 6,7-Dimethyl-8-(D-ribityl)lumazine => Riboflavin. 2 6,7-Dimethyl-8-(D-ribityl)lumazine <=> Riboflavin + 5-Amino-6-(1-D-ribitylamino)uracil (R00066, EC 2.5.1.9). Catalysed by riboflavin synthase: ribE (LC55x_4295).
(8) Riboflavin => FMN. ATP + Riboflavin <=> ADP + FMN (R00549, EC 2.7.1.26). Catalysed by riboflavin kinase / FMN adenylyltransferase: ribF (LC55x_1945).
(9) FMN => FAD. ATP + FMN <=> Diphosphate + FAD (R00161, EC 2.7.7.2). Catalysed by riboflavin kinase / FMN adenylyltransferase: ribF.

Siroheme biosynthesis, glutamyl-tRNA => siroheme (module M00846, complete in this genome)
(1) L-Glutamyl-tRNA(Glu) => (S)-4-Amino-5-oxopentanoate. Reaction R04109 (hemA), as in step 2 of module M00121.
(2) (S)-4-Amino-5-oxopentanoate => 5-Aminolevulinate. Reaction R02272 (hemL), as in step 3 of module M00121.
(3) 5-Aminolevulinate => Porphobilinogen. Reaction R00036 (LC55x_5113), as in step 4 of module M00121.
(4) Porphobilinogen => Hydroxymethylbilane. Reaction R00084 (hemC), as in step 5 of module M00121.
(5) Hydroxymethylbilane => Uroporphyrinogen III. Reaction R03165 (LC55x_0317), as in step 6 of module M00121.
(6) Uroporphyrinogen III => Precorrin 2. 2 S-Adenosyl-L-methionine + Uroporphyrinogen III <=> 2 S-Adenosyl-L-homocysteine + Precorrin 2 (R03194, EC 2.1.1.107). Catalysed by uroporphyrin-III C-methyltransferase / precorrin-2 dehydrogenase / sirohydrochlorin ferrochelatase: cysG (LC55x_1364); uroporphyrin-III C-methyltransferase: LC55x_0316.
(7) Precorrin 2 => Sirohydrochlorin. Precorrin 2 + NAD+ <=> Sirohydrochlorin + NADH + H+ (R03947, EC 1.3.1.76). Catalysed by uroporphyrin-III C-methyltransferase / precorrin-2 dehydrogenase / sirohydrochlorin ferrochelatase: cysG.
(8) Sirohydrochlorin => Siroheme. Siroheme + 2 H+ <=> Fe2+ + Sirohydrochlorin (R02864, EC 4.99.1.4). Catalysed by uroporphyrin-III C-methyltransferase / precorrin-2 dehydrogenase / sirohydrochlorin ferrochelatase: cysG.

Tetrahydrofolate biosynthesis, GTP => THF (module M00126, complete in this genome)
(1) GTP => Formamidopyrimidine nucleoside triphosphate. GTP + H2O <=> Formamidopyrimidine nucleoside triphosphate (R00428, EC 3.5.4.16). Catalysed by GTP cyclohydrolase IA: folE (LC55x_5237); GTP cyclohydrolase IB: LC55x_3323.
(2) Formamidopyrimidine nucleoside triphosphate => 2,5-Diaminopyrimidine nucleoside triphosphate. Formamidopyrimidine nucleoside triphosphate + H2O <=> 2,5-Diaminopyrimidine nucleoside triphosphate + Formate (R05046, EC 3.5.4.16). Catalysed by GTP cyclohydrolase IA: folE; GTP cyclohydrolase IB: LC55x_3323.
(3) 2,5-Diaminopyrimidine nucleoside triphosphate <=> 2,5-Diamino-6-(5'-triphosphoryl-3',4'-trihydroxy-2'-oxopentyl)-amino-4-oxopyrimidine (R05048, EC 3.5.4.16). Catalysed by GTP cyclohydrolase IA: folE; GTP cyclohydrolase IB: LC55x_3323.
(4) 2,5-Diamino-6-(5'-triphosphoryl-3',4'-trihydroxy-2'-oxopentyl)-amino-4-oxopyrimidine => 7,8-Dihydroneopterin 3'-triphosphate. 7,8-Dihydroneopterin 3'-triphosphate + H2O <=> 2,5-Diamino-6-(5'-triphosphoryl-3',4'-trihydroxy-2'-oxopentyl)-amino-4-oxopyrimidine (R04639, EC 3.5.4.16). Catalysed by GTP cyclohydrolase IA: folE; GTP cyclohydrolase IB: LC55x_3323.
(5) 7,8-Dihydroneopterin 3'-triphosphate => Dihydroneopterin phosphate. Reaction R04638. No gene is listed for this step.
(6) Dihydroneopterin phosphate => 7,8-Dihydroneopterin. Reaction R04621. No gene is listed for this step.
Alternative to steps 5-6: 7,8-Dihydroneopterin 3'-triphosphate => 7,8-Dihydroneopterin. 7,8-Dihydroneopterin 3'-triphosphate + 3 H2O <=> 7,8-Dihydroneopterin + 3 Orthophosphate (R04620, EC 3.1.3.1). Catalysed by alkaline phosphatase: akp3 (LC55x_3739), alpP (LC55x_4547).
(7) 7,8-Dihydroneopterin => 6-(Hydroxymethyl)-7,8-dihydropterin. 7,8-Dihydroneopterin <=> Glycolaldehyde + 6-(Hydroxymethyl)-7,8-dihydropterin (R03504, EC 4.1.2.25). Catalysed by 7,8-dihydroneopterin aldolase/epimerase/oxygenase: folB (LC55x_0504).
(8) 6-(Hydroxymethyl)-7,8-dihydropterin => 6-Hydroxymethyl-7,8-dihydropterin diphosphate. ATP + 6-(Hydroxymethyl)-7,8-dihydropterin <=> AMP + 6-Hydroxymethyl-7,8-dihydropterin diphosphate (R03503, EC 2.7.6.3). Catalysed by 2-amino-4-hydroxy-6-hydroxymethyldihydropteridine diphosphokinase: folK (LC55x_2042), LC55x_2228.
(9) From the product of step 7: 6-(Hydroxymethyl)-7,8-dihydropterin => Dihydropteroate. 6-(Hydroxymethyl)-7,8-dihydropterin + 4-Aminobenzoate <=> Dihydropteroate + H2O (R03066, EC 2.5.1.15). Catalysed by dihydropteroate synthase: folP (LC55x_3673).
(10) From the product of step 8: 6-Hydroxymethyl-7,8-dihydropterin diphosphate => Dihydropteroate. 6-Hydroxymethyl-7,8-dihydropterin diphosphate + 4-Aminobenzoate <=> Diphosphate + Dihydropteroate (R03067, EC 2.5.1.15). Catalysed by dihydropteroate synthase: folP.
(11) Dihydropteroate => Dihydrofolate. ATP + Dihydropteroate + L-Glutamate <=> ADP + Orthophosphate + Dihydrofolate (R02237, EC 6.3.2.12, 6.3.2.17). Catalysed by dihydrofolate synthase / folylpolyglutamate synthase: folC (LC55x_3849).
(12) Dihydrofolate <=> Tetrahydrofolate. Tetrahydrofolate + NAD+ <=> Dihydrofolate + NADH + H+ (R00936, EC 1.5.1.3). Catalysed by dihydrofolate reductase: dhfrIII (LC55x_4100). Alternatively: Tetrahydrofolate + NADP+ <=> Dihydrofolate + NADPH + H+ (R00939, EC 1.5.1.3). Catalysed by dihydrofolate reductase: dhfrIII.

Pyrimidine ribonucleotide biosynthesis, UMP => UDP/UTP,CDP/CTP (module M00052, complete in this genome)
(1) UMP <=> UDP. ATP + UMP <=> ADP + UDP (R00158, EC 2.7.4.22). Catalysed by uridylate kinase: pyrH (LC55x_1866).
(2) UDP <=> UTP. ATP + UDP <=> ADP + UTP (R00156, EC 2.7.4.6). Catalysed by nucleoside-diphosphate kinase: LC55x_2332.
(3) UTP => CTP. ATP + UTP + Ammonia <=> ADP + Orthophosphate + CTP (R00571, EC 6.3.4.2). Catalysed by CTP synthase: pyrG (LC55x_3700). Alternatively: ATP + UTP + L-Glutamine + H2O <=> ADP + Orthophosphate + CTP + L-Glutamate (R00573, EC 6.3.4.2). Catalysed by CTP synthase: pyrG.
(4) CTP <=> CDP. ATP + CDP <=> ADP + CTP (R00570, EC 2.7.4.6). Catalysed by nucleoside-diphosphate kinase: LC55x_2332.

Coenzyme A biosynthesis, pantothenate => CoA (module M00120, complete in this genome)
(1) Pantothenate => D-4'-Phosphopantothenate. ATP + Pantothenate <=> ADP + D-4'-Phosphopantothenate (R03018, EC 2.7.1.33). Catalysed by type III pantothenate kinase: coaX (LC55x_4463).
(2) D-4'-Phosphopantothenate => (R)-4'-Phosphopantothenoyl-L-cysteine. CTP + D-4'-Phosphopantothenate + L-Cysteine <=> CMP + Diphosphate + (R)-4'-Phosphopantothenoyl-L-cysteine (R04231, EC 6.3.2.5). Catalysed by phosphopantothenoylcysteine decarboxylase / phosphopantothenate---cysteine ligase: coaBC (LC55x_0432).
(3) (R)-4'-Phosphopantothenoyl-L-cysteine => Pantetheine 4'-phosphate. (R)-4'-Phosphopantothenoyl-L-cysteine <=> Pantetheine 4'-phosphate + CO2 (R03269, EC 4.1.1.36). Catalysed by phosphopantothenoylcysteine decarboxylase / phosphopantothenate---cysteine ligase: coaBC.
(4) Pantetheine 4'-phosphate => Dephospho-CoA. ATP + Pantetheine 4'-phosphate <=> Diphosphate + Dephospho-CoA (R03035, EC 2.7.7.3). Catalysed by pantetheine-phosphate adenylyltransferase: coaD (LC55x_1707).
(5) Dephospho-CoA => CoA. ATP + Dephospho-CoA <=> ADP + CoA (R00130, EC 2.7.1.24). Catalysed by dephospho-CoA kinase: coaE (LC55x_4260).

Biotin biosynthesis, pimeloyl-ACP/CoA => biotin (module M00123, complete in this genome)
(1) Pimeloyl-[acyl-carrier protein] => 8-Amino-7-oxononanoate. Pimeloyl-[acyl-carrier protein] + L-Alanine <=> 8-Amino-7-oxononanoate + Acyl-carrier protein + CO2 (R10124, EC 2.3.1.47). Catalysed by 8-amino-7-oxononanoate synthase: bioF (LC55x_5244).
(2) New starting compound: Pimeloyl-CoA => 8-Amino-7-oxononanoate. Pimeloyl-CoA + L-Alanine <=> 8-Amino-7-oxononanoate + CoA + CO2 (R03210, EC 2.3.1.47). Catalysed by 8-amino-7-oxononanoate synthase: bioF.
(3) 8-Amino-7-oxononanoate => 7,8-Diaminononanoate. S-Adenosyl-L-methionine + 8-Amino-7-oxononanoate <=> S-Adenosyl-4-methylthio-2-oxobutanoate + 7,8-Diaminononanoate (R03231, EC 2.6.1.62). Catalysed by adenosylmethionine---8-amino-7-oxononanoate aminotransferase: bioA (LC55x_4130).
(4) 7,8-Diaminononanoate => Dethiobiotin. ATP + 7,8-Diaminononanoate + CO2 <=> ADP + Orthophosphate + Dethiobiotin (R03182, EC 6.3.3.3). Catalysed by dethiobiotin synthetase: bioD (LC55x_0824).
(5) Dethiobiotin => Biotin. Dethiobiotin + Sulfur donor + 2 S-Adenosyl-L-methionine + 2 e- + 2 H+ <=> Biotin + 2 L-Methionine + 2 5'-Deoxyadenosine (R01078, EC 2.8.1.6). Catalysed by biotin synthase: bioB (LC55x_5245).

Molybdenum cofactor biosynthesis, GTP => molybdenum cofactor (module M00880, complete in this genome)
(1) GTP => (8S)-3',8-Cyclo-7,8-dihydroguanosine 5'-triphosphate. GTP + S-Adenosyl-L-methionine + Reduced acceptor <=> (8S)-3',8-Cyclo-7,8-dihydroguanosine 5'-triphosphate + 5'-Deoxyadenosine + L-Methionine + Acceptor (R09394, EC 4.1.99.22). Catalysed by GTP 3',8-cyclase: moaA (LC55x_3487).
(2) (8S)-3',8-Cyclo-7,8-dihydroguanosine 5'-triphosphate => Precursor Z. (8S)-3',8-Cyclo-7,8-dihydroguanosine 5'-triphosphate + H2O <=> Precursor Z + Diphosphate (R11372, EC 4.6.1.17). Catalysed by cyclic pyranopterin monophosphate synthase: moaC (LC55x_3485).
(3) Precursor Z => Molybdopterin. Precursor Z + 2 Thiocarboxy-[sulfur-carrier protein] <=> Molybdopterin + 2 Sulfur-carrier protein (R09395, EC 2.8.1.12). Catalysed by molybdopterin synthase catalytic subunit: LC55x_3483.
(4) Molybdopterin => Adenylated molybdopterin. ATP + Molybdopterin <=> Diphosphate + Adenylated molybdopterin (R09726, EC 2.7.7.75). Catalysed by molybdopterin adenylyltransferase: moaB (LC55x_3986).
(5) Adenylated molybdopterin => Molybdoenzyme molybdenum cofactor. Adenylated molybdopterin + Molybdate <=> Molybdoenzyme molybdenum cofactor + AMP + H2O (R09735, EC 2.10.1.1). Catalysed by molybdopterin molybdotransferase: LC55x_2341.

Adenine ribonucleotide biosynthesis, IMP => ADP,ATP (module M00049, complete in this genome)
(1) IMP => N6-(1,2-Dicarboxyethyl)-AMP. GTP + IMP + L-Aspartate <=> GDP + Orthophosphate + N6-(1,2-Dicarboxyethyl)-AMP (R01135, EC 6.3.4.4). Catalysed by adenylosuccinate synthase: purA (LC55x_3663).
(2) N6-(1,2-Dicarboxyethyl)-AMP => AMP. N6-(1,2-Dicarboxyethyl)-AMP <=> Fumarate + AMP (R01083, EC 4.3.2.2). Catalysed by adenylosuccinate lyase: LC55x_0470, purB (LC55x_0471), purB (LC55x_2862).
(3) AMP => ADP. ATP + AMP <=> 2 ADP (R00127, EC 2.7.4.3). Catalysed by adenylate kinase: adk (LC55x_0969).
(4) ADP => ATP. ATP + NDP <=> ADP + Nucleoside triphosphate (R00331, EC 2.7.4.6). Catalysed by nucleoside-diphosphate kinase: LC55x_2332.

Lipoic acid biosynthesis, plants and bacteria, octanoyl-ACP => dihydrolipoyl-E2/H (module M00881, complete in this genome)
(1) Octanoyl-[acp] => [Lipoyl-carrier protein E2]-N6-octanoyl-L-lysine. Octanoyl-[acp] + Lipoyl-carrier protein E2 <=> [Lipoyl-carrier protein E2]-N6-octanoyl-L-lysine + Acyl-carrier protein (R12427, EC 2.3.1.181). Catalysed by lipoyl(octanoyl) transferase: lipB (LC55x_4630).
(2) [Lipoyl-carrier protein E2]-N6-octanoyl-L-lysine => Enzyme N6-(dihydrolipoyl)lysine. [Lipoyl-carrier protein E2]-N6-octanoyl-L-lysine + [Fe-S] cluster scaffold protein carrying a [4Fe-4S]2+ cluster + 2 S-Adenosyl-L-methionine + 2 Reduced [2Fe-2S] ferredoxin + 8 H+ <=> Enzyme N6-(dihydrolipoyl)lysine + [Fe-S] cluster scaffold protein + 2 Hydrogen sulfide + 4 Fe2+ + 2 L-Methionine + 2 5'-Deoxyadenosine + 2 Oxidized [2Fe-2S] ferredoxin (R12423, EC 2.8.1.8). Catalysed by lipoyl synthase: lipA (LC55x_4629).
(3) From the substrate of step 1: Octanoyl-[acp] => [Glycine cleavage system H]-N6-octanoyl-L-lysine. Octanoyl-[acp] + Glycine cleavage system H <=> [Glycine cleavage system H]-N6-octanoyl-L-lysine + Acyl-carrier protein (R12428, EC 2.3.1.181). Catalysed by lipoyl(octanoyl) transferase: lipB.
(4) [Glycine cleavage system H]-N6-octanoyl-L-lysine => Dihydrolipoylprotein. [Glycine cleavage system H]-N6-octanoyl-L-lysine + [Fe-S] cluster scaffold protein carrying a [4Fe-4S]2+ cluster + 2 S-Adenosyl-L-methionine + 2 Reduced [2Fe-2S] ferredoxin + 8 H+ <=> Dihydrolipoylprotein + [Fe-S] cluster scaffold protein + 2 Hydrogen sulfide + 4 Fe2+ + 2 L-Methionine + 2 5'-Deoxyadenosine + 2 Oxidized [2Fe-2S] ferredoxin (R12424, EC 2.8.1.8). Catalysed by lipoyl synthase: lipA.

Glutathione biosynthesis, glutamate => glutathione (module M00118, complete in this genome)
(1) L-Glutamate => gamma-L-Glutamyl-L-cysteine. ATP + L-Glutamate + L-Cysteine <=> ADP + Orthophosphate + gamma-L-Glutamyl-L-cysteine (R00894, EC 6.3.2.2). Catalysed by glutamate---cysteine ligase: LC55x_0539.
(2) gamma-L-Glutamyl-L-cysteine => Glutathione. ATP + gamma-L-Glutamyl-L-cysteine + Glycine <=> ADP + Orthophosphate + Glutathione (R00497, EC 6.3.2.3). Catalysed by glutathione synthase: gshB (LC55x_4146).

Pimeloyl-ACP biosynthesis, BioC-BioH pathway, malonyl-ACP => pimeloyl-ACP (module M00572, partly present)
(1) Malonyl-[acyl-carrier protein] => Malonyl-[acp] methyl ester. S-Adenosyl-L-methionine + Malonyl-[acyl-carrier protein] <=> S-Adenosyl-L-homocysteine + Malonyl-[acp] methyl ester (R09543, EC 2.1.1.197). Catalysed by malonyl-CoA O-methyltransferase: LC55x_5241.
(2) Malonyl-[acp] methyl ester => 3-Ketoglutaryl-[acp] methyl ester. Malonyl-[acp] methyl ester + Malonyl-[acyl-carrier protein] <=> 3-Ketoglutaryl-[acp] methyl ester + CO2 + Acyl-carrier protein (R10115, EC 2.3.1.179, 2.3.1.41). Catalysed by 3-oxoacyl-[acyl-carrier-protein] synthase I: LC55x_5073; 3-oxoacyl-[acyl-carrier-protein] synthase II: fabF (LC55x_3446), LC55x_5420.
(3) 3-Ketoglutaryl-[acp] methyl ester => 3-Hydroxyglutaryl-[acp] methyl ester. 3-Ketoglutaryl-[acp] methyl ester + NADPH + H+ <=> 3-Hydroxyglutaryl-[acp] methyl ester + NADP+ (R10116, EC 1.1.1.100). Catalysed by 3-oxoacyl-[acyl-carrier protein] reductase: LC55x_0789, LC55x_2782, LC55x_2979, fabG (LC55x_3448), LC55x_4676, LC55x_5084.
